Cell Envelope Biosynthesis in an organism or community that the file does not name
Subsystem of EbieneusiH348 (maureencarey/paradigm), a genome-scale metabolic model of an organism or community that the file does not name. It holds 51 reactions and 16 genes.
The model file names no subsystems; reactions are grouped by the subsystem or pathway that their identifiers have in BiGG, VMH, KEGG or MetaCyc, so a group may be only a fragment of its pathway.

reaction | equation | compartment | EC | gene rule | PMID
Glucosamine-1-phosphate N-acetyltransferase | Acetyl-CoA + D-Glucosamine 1-phosphate → N-Acetyl-D-glucosamine 1-phosphate + CoA + H+ | cytoplasm | 2.3.1.157, 2.3.1.4 | EBI_24671-t26_1-p1 | -
UDP-N-acetylglucosamine diphosphorylase | N-Acetyl-D-glucosamine 1-phosphate + H+ + UTP → Diphosphate + UDP-N-acetyl-D-glucosamine | cytoplasm | 2.7.7.23 | EBI_24671-t26_1-p1 or EBI_27147-t26_1-p1 | -
UDP-N-acetylglucosamine 2-epimerase | UDP-N-acetyl-D-glucosamine → UDP-N-acetyl-D-mannosamine | cytoplasm | 5.1.3.14 | EBI_23619-t26_1-p1 | -
Mannose-1-phosphate guanylyltransferase (GDP) | GDP + H+ + D-Mannose 1-phosphate → GDP-D-mannose + Phosphate | cytoplasm | 2.7.7.22 | EBI_24671-t26_1-p1 | -
3-oxoacyl-[acyl-carrier-protein] synthase (n-C12:1) | Cis-dec-3-enoyl-[acyl-carrier protein] (n-C10:1) + H+ + Malonyl-[acyl-carrier protein] → 3-oxo-cis-dodec-5-enoyl-[acyl-carrier protein] + Acyl carrier protein + CO2 | cytoplasm | 2.3.1.41 | EBI_22113-t26_1-p1 | -
3-oxoacyl-[acyl-carrier-protein] reductase (n-C12:1) | 3-oxo-cis-dodec-5-enoyl-[acyl-carrier protein] + H+ + NADPH → (R)-3-hydroxy-cis-dodec-5-enoyl-[acyl-carrier protein] + NADP+ | cytoplasm | 1.1.1.100 | EBI_21762-t26_1-p1 or EBI_22455-t26_1-p1 or EBI_23584-t26_1-p1 | -
Acyl-[acyl-carrier-protein] synthetase  (n-C18:1) | Acyl carrier protein + ATP + Octadecenoate (n-C18:1) → AMP + Cis-octadec-11-enoyl-[acyl-carrier protein] (n-C18:1) + Diphosphate | cytoplasm | - | EBI_26133-t26_1-p1 | -
Acyl-[acyl-carrier-protein] synthetase  (n-C18:0) | Acyl carrier protein + ATP + Octadecanoate (n-C18:0) → AMP + Octadecanoyl-ACP (n-C18:0ACP) + Diphosphate | cytoplasm | 6.2.1.20 | EBI_26133-t26_1-p1 | -
Acyl-[acyl-carrier-protein] synthetase  (n-C8:0) | Acyl carrier protein + ATP + Octanoate (n-C8:0) → AMP + Octanoyl-ACP (n-C8:0ACP) + Diphosphate | cytoplasm | 6.2.1. | EBI_26133-t26_1-p1 | -
3-oxoacyl-[acyl-carrier-protein] synthase (n-C10:0) | H+ + Malonyl-[acyl-carrier protein] + Octanoyl-ACP (n-C8:0ACP) → 3-Oxodecanoyl-[acyl-carrier protein] + Acyl carrier protein + CO2 | cytoplasm | 2.3.1.86 | EBI_22113-t26_1-p1 | -
3-oxoacyl-[acyl-carrier-protein] reductase (n-C10:0) | 3-Oxodecanoyl-[acyl-carrier protein] + H+ + NADPH → (R)-3-Hydroxydecanoyl-[acyl-carrier protein] + NADP+ | cytoplasm | 2.3.1.-, 2.3.1.86, 1.1.1.100, 2.3.1.85 | EBI_21762-t26_1-p1 or EBI_22455-t26_1-p1 or EBI_23584-t26_1-p1 | -
Acyl-[acyl-carrier-protein] synthetase (n-C14:0) | Acyl carrier protein + ATP + Tetradecanoate (n-C14:0) → AMP + Myristoyl-ACP (n-C14:0ACP) + Diphosphate | cytoplasm | 6.2.1.20 | EBI_26133-t26_1-p1 | -
3-oxoacyl-[acyl-carrier-protein] synthase (n-C16:0) | H+ + Malonyl-[acyl-carrier protein] + Myristoyl-ACP (n-C14:0ACP) → 3-Oxohexadecanoyl-[acyl-carrier protein] + Acyl carrier protein + CO2 | cytoplasm | 2.3.1.86 | EBI_22113-t26_1-p1 | -
3-oxoacyl-[acyl-carrier-protein] reductase (n-C16:0) | 3-Oxohexadecanoyl-[acyl-carrier protein] + H+ + NADPH → R-3-hydroxypalmitoyl-[acyl-carrier protein] + NADP+ | cytoplasm | 2.3.1.-, 2.3.1.86, 1.1.1.100, 2.3.1.85 | EBI_21762-t26_1-p1 or EBI_22455-t26_1-p1 or EBI_23584-t26_1-p1 | -
Acyl-[acyl-carrier-protein] synthetase  (n-C16:0) | Acyl carrier protein + ATP + Hexadecanoate (n-C16:0) → AMP + Palmitoyl-ACP (n-C16:0ACP) + Diphosphate | cytoplasm | 6.2.1.20 | EBI_26133-t26_1-p1 | -
3-oxoacyl-[acyl-carrier-protein] synthase (n-C18:0) | H+ + Malonyl-[acyl-carrier protein] + Palmitoyl-ACP (n-C16:0ACP) → 3-Oxooctadecanoyl-[acyl-carrier protein] + Acyl carrier protein + CO2 | cytoplasm | 2.3.1.41 | EBI_22113-t26_1-p1 | -
3-oxoacyl-[acyl-carrier-protein] reductase (n-C18:0) | 3-Oxooctadecanoyl-[acyl-carrier protein] + H+ + NADPH → (R)-3-Hydroxyoctadecanoyl-[acyl-carrier protein] + NADP+ | cytoplasm | 1.1.1.100 | EBI_21762-t26_1-p1 or EBI_22455-t26_1-p1 or EBI_23584-t26_1-p1 | -
Acyl-[acyl-carrier-protein] synthetase  (n-C16:1) | Acyl carrier protein + ATP + Hexadecenoate (n-C16:1) → AMP + Cis-hexadec-9-enoyl-[acyl-carrier protein] (n-C16:1) + Diphosphate | cytoplasm | - | EBI_26133-t26_1-p1 | -
3-oxoacyl-[acyl-carrier-protein] synthase (n-C18:1) | H+ + Cis-hexadec-9-enoyl-[acyl-carrier protein] (n-C16:1) + Malonyl-[acyl-carrier protein] → 3-oxo-cis-vacc-11-enoyl-[acyl-carrier protein] + Acyl carrier protein + CO2 | cytoplasm | 2.3.1.179 | EBI_22113-t26_1-p1 | -
3-oxoacyl-[acyl-carrier-protein] reductase (n-C18:1) | 3-oxo-cis-vacc-11-enoyl-[acyl-carrier protein] + H+ + NADPH → (R)-3-hydroxy-cis-vacc-11-enoyl-[acyl-carrier protein] + NADP+ | cytoplasm | 1.1.1.100 | EBI_21762-t26_1-p1 or EBI_22455-t26_1-p1 or EBI_23584-t26_1-p1 | -
Acyl-[acyl-carrier-protein] synthetase  (n-C12:0) | Acyl carrier protein + ATP + Dodecanoate (n-C12:0) → AMP + Dodecanoyl-ACP (n-C12:0ACP) + Diphosphate | cytoplasm | 6.2.1. | EBI_26133-t26_1-p1 | -
3-oxoacyl-[acyl-carrier-protein] synthase (n-C14:0) | Dodecanoyl-ACP (n-C12:0ACP) + H+ + Malonyl-[acyl-carrier protein] → 3-Oxotetradecanoyl-[acyl-carrier protein] + Acyl carrier protein + CO2 | cytoplasm | 2.3.1.86 | EBI_22113-t26_1-p1 | -
3-oxoacyl-[acyl-carrier-protein] reductase (n-C14:0) | 3-Oxotetradecanoyl-[acyl-carrier protein] + H+ + NADPH → (R)-3-Hydroxytetradecanoyl-[acyl-carrier protein] + NADP+ | cytoplasm | 2.3.1.-, 2.3.1.86, 1.1.1.100, 2.3.1.85 | EBI_21762-t26_1-p1 or EBI_22455-t26_1-p1 or EBI_23584-t26_1-p1 | -
Acyl-[acyl-carrier-protein] synthetase  (n-C14:1) | Acyl carrier protein + ATP + Tetradecenoate (n-C14:1) → AMP + Diphosphate + Cis-tetradec-7-enoyl-[acyl-carrier protein] (n-C14:1) | cytoplasm | 6.2.1.20 | EBI_26133-t26_1-p1 | -
3-oxoacyl-[acyl-carrier-protein] synthase (n-C16:1) | H+ + Malonyl-[acyl-carrier protein] + Cis-tetradec-7-enoyl-[acyl-carrier protein] (n-C14:1) → 3-oxo-cis-palm-9-eoyl-[acyl-carrier protein] + Acyl carrier protein + CO2 | cytoplasm | 2.3.1.41 | EBI_22113-t26_1-p1 | -
3-oxoacyl-[acyl-carrier-protein] reductase (n-C16:1) | 3-oxo-cis-palm-9-eoyl-[acyl-carrier protein] + H+ + NADPH → (R)-3-hydroxy-cis-palm-9-eoyl-[acyl-carrier protein] + NADP+ | cytoplasm | 1.1.1.100 | EBI_21762-t26_1-p1 or EBI_22455-t26_1-p1 or EBI_23584-t26_1-p1 | -
Acyl-[acyl-carrier-protein] synthetase  (n-C10:0) | Acyl carrier protein + ATP + Decanoate (n-C10:0) → AMP + Decanoyl-ACP (n-C10:0ACP) + Diphosphate | cytoplasm | 6.2.1.20 | EBI_26133-t26_1-p1 | -
3-oxoacyl-[acyl-carrier-protein] synthase (n-C12:0) | Decanoyl-ACP (n-C10:0ACP) + H+ + Malonyl-[acyl-carrier protein] → 3-Oxododecanoyl-[acyl-carrier protein] + Acyl carrier protein + CO2 | cytoplasm | 2.3.1.86 | EBI_22113-t26_1-p1 | -
3-oxoacyl-[acyl-carrier-protein] reductase (n-C12:0) | 3-Oxododecanoyl-[acyl-carrier protein] + H+ + NADPH → (R)-3-Hydroxydodecanoyl-[acyl-carrier protein] + NADP+ | cytoplasm | 2.3.1.-, 2.3.1.86, 1.1.1.100, 2.3.1.85 | EBI_21762-t26_1-p1 or EBI_22455-t26_1-p1 or EBI_23584-t26_1-p1 | -
3-oxoacyl-[acyl-carrier-protein] synthase (n-C8:0) | H+ + Hexanoyl-ACP (n-C6:0ACP) + Malonyl-[acyl-carrier protein] → 3-Oxooctanoyl-[acyl-carrier protein] + Acyl carrier protein + CO2 | cytoplasm | 2.3.1.86 | EBI_22113-t26_1-p1 | -
3-oxoacyl-[acyl-carrier-protein] reductase (n-C8:0) | 3-Oxooctanoyl-[acyl-carrier protein] + H+ + NADPH → (R)-3-Hydroxyoctanoyl-[acyl-carrier protein] + NADP+ | cytoplasm | 2.3.1.-, 2.3.1.86, 1.1.1.100, 2.3.1.85 | EBI_21762-t26_1-p1 or EBI_22455-t26_1-p1 or EBI_23584-t26_1-p1 | -
UTP-glucose-1-phosphate uridylyltransferase (irreversible) | D-Glucose 1-phosphate + H+ + UTP → Diphosphate + UDPglucose | cytoplasm | 2.7.7.9, 2.7.7.64 | EBI_25483-t26_1-p1 or EBI_24671-t26_1-p1 | -
3-oxoacyl-[acyl-carrier-protein] synthase (n-C6:0) | Butyryl-ACP (n-C4:0ACP) + H+ + Malonyl-[acyl-carrier protein] → 3-Oxohexanoyl-[acyl-carrier protein] + Acyl carrier protein + CO2 | cytoplasm | 2.3.1.86 | EBI_22113-t26_1-p1 | -
3-oxoacyl-[acyl-carrier-protein] reductase (n-C6:0) | 3-Oxohexanoyl-[acyl-carrier protein] + H+ + NADPH → (R)-3-Hydroxyhexanoyl-[acyl-carrier protein] + NADP+ | cytoplasm | 2.3.1.-, 2.3.1.86, 1.1.1.100, 2.3.1.85 | EBI_21762-t26_1-p1 or EBI_22455-t26_1-p1 or EBI_23584-t26_1-p1 | -
Glucose-1-phosphate thymidylyltransferase | DTTP + D-Glucose 1-phosphate + H+ → DTDPglucose + Diphosphate | cytoplasm | 2.7.7.24 | EBI_24671-t26_1-p1 | -
Phosphoglucosamine mutase | D-Glucosamine 1-phosphate → D-Glucosamine 6-phosphate | cytoplasm | 5.4.2.10 | EBI_21715 or EBI_21809-t26_1-p1 | -
Undecaprenyl phosphate 4-amino-4-deoxy L-arabinose synthase | Undecaprenyl phosphate + Uridine 5''-diphospho-{beta}-4-deoxy-4-amino-L-arabinose → Undecaprenyl phosphate-4-amino-4-deoxy-L-arabinose + UDP | cytoplasm | - | EBI_26419-t26_1-p1 | -
3-oxoacyl-[acyl-carrier-protein] reductase (n-C4:0) | Acetoacetyl-ACP + H+ + NADPH → (3R)-3-Hydroxyacyl-[acyl-carrier protein] + NADP+ | cytoplasm | 1.1.1.100 | EBI_21762-t26_1-p1 or EBI_22455-t26_1-p1 or EBI_23584-t26_1-p1 | -
3-oxoacyl-[acyl-carrier-protein] synthase (n-C14:1) | Cis-dodec-5-enoyl-[acyl-carrier protein] (n-C12:1) + H+ + Malonyl-[acyl-carrier protein] → 3-oxo-cis-myristol-7-eoyl-[acyl-carrier protein] + Acyl carrier protein + CO2 | cytoplasm | 2.3.1.41 | EBI_22113-t26_1-p1 | -
3-oxoacyl-[acyl-carrier-protein] reductase (n-C14:1) | 3-oxo-cis-myristol-7-eoyl-[acyl-carrier protein] + H+ + NADPH → (R)-3-hydroxy-cis-myristol-7-eoyl-[acyl-carrier protein] + NADP+ | cytoplasm | 1.1.1.100 | EBI_21762-t26_1-p1 or EBI_22455-t26_1-p1 or EBI_23584-t26_1-p1 | -
Glutamine-fructose-6-phosphate transaminase | D-Fructose 6-phosphate + L-Glutamine → D-Glucosamine 6-phosphate + L-Glutamate | cytoplasm | 2.6.1.16 | EBI_23453-t26_1-p1 or EBI_24328-t26_1-p1 or EBI_24374-t26_1-p1 | -
Fatty-acid-CoA ligase (decanoate transport via vectoral Co-A coupling) | ATP [cytoplasm] + CoA [cytoplasm] + Decanoate (n-C10:0) [extracellular] + H+ [extracellular] → AMP [cytoplasm] + Decanoyl-CoA (n-C10:0CoA) [cytoplasm] + H+ [cytoplasm] + Diphosphate [cytoplasm] | several | - | EBI_26133-t26_1-p1 or EBI_26649-t26_1-p1 | -
Fatty-acid-CoA ligase (hexadecenoate transport via vectoral Co-A coupling) | ATP [cytoplasm] + CoA [cytoplasm] + H+ [extracellular] + Hexadecenoate (n-C16:1) [extracellular] → AMP [cytoplasm] + H+ [cytoplasm] + Hexadecenoyl-CoA (n-C16:1CoA) [cytoplasm] + Diphosphate [cytoplasm] | several | - | EBI_26133-t26_1-p1 | -
Fatty-acid-CoA ligase (octadecanoate transport via vectoral Co-A coupling) | ATP [cytoplasm] + CoA [cytoplasm] + H+ [extracellular] + Octadecanoate (n-C18:0) [extracellular] → AMP [cytoplasm] + H+ [cytoplasm] + Diphosphate [cytoplasm] + Stearoyl-CoA (n-C18:0CoA) [cytoplasm] | several | - | EBI_26133-t26_1-p1 | -
Fatty-acid-CoA ligase (tetradecanoate transport via vectoral Co-A coupling) | ATP [cytoplasm] + CoA [cytoplasm] + H+ [extracellular] + Tetradecanoate (n-C14:0) [extracellular] → AMP [cytoplasm] + H+ [cytoplasm] + Diphosphate [cytoplasm] + Tetradecanoyl-CoA (n-C14:0CoA) [cytoplasm] | several | - | EBI_26133-t26_1-p1 or EBI_26649-t26_1-p1 | -
Fatty-acid-CoA ligase (tetradecenoate transport via vectoral Co-A coupling) | ATP [cytoplasm] + CoA [cytoplasm] + H+ [extracellular] + Tetradecenoate (n-C14:1) [extracellular] → AMP [cytoplasm] + H+ [cytoplasm] + Diphosphate [cytoplasm] + Tetradecenoyl-CoA (n-C14:1CoA) [cytoplasm] | several | - | EBI_26133-t26_1-p1 | -
Fatty-acid-CoA ligase (hexadecanoate transport via vectoral Co-A coupling) | ATP [cytoplasm] + CoA [cytoplasm] + H+ [extracellular] + Hexadecanoate (n-C16:0) [extracellular] → AMP [cytoplasm] + H+ [cytoplasm] + Palmitoyl-CoA (n-C16:0CoA) [cytoplasm] + Diphosphate [cytoplasm] | several | - | EBI_26133-t26_1-p1 or EBI_26649-t26_1-p1 | -
Fatty-acid-CoA ligase (octadecenoate transport via vectoral Co-A coupling) | ATP [cytoplasm] + CoA [cytoplasm] + H+ [extracellular] + Octadecenoate (n-C18:1) [extracellular] → AMP [cytoplasm] + H+ [cytoplasm] + Octadecenoyl-CoA (n-C18:1CoA) [cytoplasm] + Diphosphate [cytoplasm] | several | - | EBI_26133-t26_1-p1 | -
Fatty-acid-CoA ligase (hexanoate transport via vectoral Co-A coupling) | ATP [cytoplasm] + CoA [cytoplasm] + H+ [extracellular] + Hexanoate (n-C6:0) [extracellular] → AMP [cytoplasm] + H+ [cytoplasm] + Hexanoyl-CoA (n-C6:0CoA) [cytoplasm] + Diphosphate [cytoplasm] | several | - | EBI_26133-t26_1-p1 or EBI_26649-t26_1-p1 | -
Fatty-acid-CoA ligase (dodecanoate transport via vectoral Co-A coupling) | ATP [cytoplasm] + CoA [cytoplasm] + Dodecanoate (n-C12:0) [extracellular] + H+ [extracellular] → AMP [cytoplasm] + Dodecanoyl-CoA (n-C12:0CoA) [cytoplasm] + H+ [cytoplasm] + Diphosphate [cytoplasm] | several | - | EBI_26133-t26_1-p1 or EBI_26649-t26_1-p1 | -
Fatty-acid-CoA ligase (octanoate transport via vectoral Co-A coupling) | ATP [cytoplasm] + CoA [cytoplasm] + H+ [extracellular] + Octanoate (n-C8:0) [extracellular] → AMP [cytoplasm] + H+ [cytoplasm] + Octanoyl-CoA (n-C8:0CoA) [cytoplasm] + Diphosphate [cytoplasm] | several | - | EBI_26133-t26_1-p1 or EBI_26649-t26_1-p1 | -

Genes: EBI_21762-t26_1-p1, EBI_22455-t26_1-p1, EBI_23584-t26_1-p1, EBI_22113-t26_1-p1, EBI_26133-t26_1-p1, EBI_24671-t26_1-p1, EBI_25483-t26_1-p1, EBI_21715, EBI_21809-t26_1-p1, EBI_23619-t26_1-p1, EBI_27147-t26_1-p1, EBI_26419-t26_1-p1, EBI_23453-t26_1-p1, EBI_24328-t26_1-p1, EBI_24374-t26_1-p1, EBI_26649-t26_1-p1